Cardiolipin Biosynthesis CL(22:5(4Z,7Z,10Z,13Z,16Z)/22:5(4Z,7Z,10Z,13Z,16Z)/16:1(9Z)/18:4(6Z,9Z,12Z,15Z)) (SMP0340677)

Organism: Mus musculus
Category: Metabolite Pathway / Metabolic

Summary
Cardiolipin (CL) is an important component of the inner mitochondrial membrane where it constitutes about 20% of the total lipid composition. It is essential for the optimal function of numerous enzymes that are involved in mitochondrial energy metabolism (Wikipedia). Cardiolipin biosynthesis occurs mainly in the mitochondria, but there also exists an alternative synthesis route for CDP-diacylglycerol that takes place in the endoplasmic reticulum. This second route may supplement this pathway. All membrane-localized enzymes are coloured dark green in the image. First, dihydroxyacetone phosphate (or glycerone phosphate) from glycolysis is used by the cytosolic enzyme glycerol-3-phosphate dehydrogenase [NAD(+)] to synthesize sn-glycerol 3-phosphate. Second, the mitochondrial outer membrane enzyme glycerol-3-phosphate acyltransferase esterifies an acyl-group to the sn-1 position of sn-glycerol 3-phosphate to form 1-acyl-sn-glycerol 3-phosphate (lysophosphatidic acid or LPA). Third, the enzyme 1-acyl-sn-glycerol-3-phosphate acyltransferase converts LPA into phosphatidic acid (PA or 1,2-diacyl-sn-glycerol 3-phosphate) by esterifying an acyl-group to the sn-2 position of the glycerol backbone. PA is then transferred to the inner mitochondrial membrane to continue cardiolipin synthesis. Fourth, magnesium-dependent phosphatidate cytidylyltransferase catalyzes the conversion of PA into CDP-diacylglycerol. Fifth, CDP-diacylglycerol--glycerol-3-phosphate 3-phosphatidyltransferase synthesizes phosphatidylglycerophosphate (PGP). Sixth, phosphatidylglycerophosphatase and protein-tyrosine phosphatase dephosphorylates PGP to form phosphatidylglycerol (PG). Last, cardiolipin synthase catalyzes the synthesis of cardiolipin by transferring a phosphatidyl group from a second CDP-diacylglycerol to PG. It requires a divalent metal cation cofactor.

Reactions among these elements
1. Dihydroxyacetone phosphate + NADH => Glycerol 3-phosphate + NAD; catalysed by Glycerol-3-phosphate dehydrogenase [NAD(+)], cytoplasmic (Gpd1)
2. Osbondoyl-CoA + Glycerol 3-phosphate => Coenzyme A + LysoPA(22:5(4Z,7Z,10Z,13Z,16Z)/0:0); catalysed by Glycerol-3-phosphate acyltransferase (Gpam)
3. LysoPA(22:5(4Z,7Z,10Z,13Z,16Z)/0:0) + Osbondoyl-CoA => PA(22:5(4Z,7Z,10Z,13Z,16Z)/22:5(4Z,7Z,10Z,13Z,16Z)) + Coenzyme A; catalysed by 1-Acyl-sn-glycerol-3-phosphate acyltransferase epsilon (Agpat5)
4. Cytidine triphosphate + PA(22:5(4Z,7Z,10Z,13Z,16Z)/22:5(4Z,7Z,10Z,13Z,16Z)) => Pyrophosphate + CDP-DG(22:5(4Z,7Z,10Z,13Z,16Z)/22:5(4Z,7Z,10Z,13Z,16Z)); catalysed by Phosphatidate cytidylyltransferase 2 (Cds2)
5. CDP-DG(22:5(4Z,7Z,10Z,13Z,16Z)/22:5(4Z,7Z,10Z,13Z,16Z)) + Glycerol 3-phosphate => PGP(22:5(4Z,7Z,10Z,13Z,16Z)/22:5(4Z,7Z,10Z,13Z,16Z)) + Cytidine monophosphate; catalysed by CDP-diacylglycerol--glycerol-3-phosphate 3-phosphatidyltransferase, mitochondrial (Pgs1)

Proteins
Glycerol-3-phosphate dehydrogenase [NAD(+)], cytoplasmic (Gpd1, P13707); Glycerol-3-phosphate dehydrogenase [NAD(+)], cytoplasmic (Gpd1, Q5DTS5); 1-Acyl-sn-glycerol-3-phosphate acyltransferase epsilon (Agpat5, Q9D1E8); 1-acyl-sn-glycerol-3-phosphate acyltransferase epsilon (Agpat5, Q8CGN6); Phosphatidate cytidylyltransferase 2 (Cds2, Q99L43); Phosphatidate cytidylyltransferase 2 (Cds2, Q6NSU1); CDP-diacylglycerol--glycerol-3-phosphate 3-phosphatidyltransferase, mitochondrial (Pgs1, Q8BHF7); CDP-diacylglycerol--glycerol-3-phosphate 3-phosphatidyltransferase, mitochondrial (Pgs1, Q8R4R7); Phosphatidylglycerophosphatase and protein-tyrosine phosphatase 1 (Ptpmt1, Q66GT5); Phosphatidylglycerophosphatase and protein-tyrosine phosphatase 1 (Ptpmt1, Q9D622); Glycerol-3-phosphate acyltransferase; Cardiolipin synthase

Genes in the diagram
Gpam, Crls1

Metabolites
CDP-DG(22:5(4Z,7Z,10Z,13Z,16Z)/22:5(4Z,7Z,10Z,13Z,16Z)); Coenzyme A; Cytidine monophosphate; Cytidine triphosphate; Dihydroxyacetone phosphate; Glycerol 3-phosphate; Hydrogen Ion; LysoPA(22:5(4Z,7Z,10Z,13Z,16Z)/0:0); NAD; NADH; Osbondoyl-CoA; PA(22:5(4Z,7Z,10Z,13Z,16Z)/22:5(4Z,7Z,10Z,13Z,16Z)); PG(16:0/16:0); PGP(22:5(4Z,7Z,10Z,13Z,16Z)/22:5(4Z,7Z,10Z,13Z,16Z)); Phosphate; Pyrophosphate; Water

References
PMID 3027100, PMID 3755721, PMID 3015943, PMID 1721057, PMID 16682971, PMID 16141072